EMBL GEMs Nocardia soli Y48: Polyprenyl Metabolism
Organism: Nocardia soli Y48
4 reactions and 1 gene.
The model file names no subsystems; reactions are grouped by the subsystem or pathway that their identifiers have in BiGG, VMH, KEGG or MetaCyc, so a group may be only a fragment of its pathway.

reaction | equation | compartment | EC | gene rule | PMID
DCPDPS | Farnesyl diphosphate + 7 Isopentenyl diphosphate => 7 Diphosphate + (E,E,E,E,E,E,E,Z,Z) Decaprenyl diphosphate | cytosol | - | - | -
UDPDPS2 | Isopentenyl diphosphate + (E,E,E,E,E,E,E,Z,Z) Decaprenyl diphosphate => Diphosphate + Undecaprenyl diphosphate | cytosol | - | WP_071931256.1 | -
Decaprenyl synthase | Farnesyl diphosphate + 7 Isopentenyl diphosphate => 7 Diphosphate + All trans Decaprenyl diphosphate | cytosol | 2.5.1.91 | - | -
Undecaprenyl-diphosphate synthase | Isopentenyl diphosphate + All trans Decaprenyl diphosphate => Diphosphate + Undecaprenyl diphosphate | cytosol | - | WP_071931256.1 | -